iEco1339_MG1655 (brunopalau/BIO334): Valine, Leucine, and Isoleucine Metabolism
Organism: Escherichia coli str. K-12 substr. MG1655
15 reactions and 16 genes.

1. acetolactate synthase (r_ACLS), EC 4.1.3.18
   H+ + 2 Pyruvate => (S)-2-Acetolactate + CO2  (cytosol)
   Genes: (ilvI [b0077] and ilvH [b0078]) or (ilvN [b3670] and ilvB [b3671])

2. ketol-acid reductoisomerase (2,3-dihydroxy-3-methylbutanoate) (r_KARA1), EC 1.1.1.86
   NADP+ + (R)-2,3-Dihydroxy-3-methylbutanoate <=> (S)-2-Acetolactate + H+ + NADPH  (cytosol)
   Genes: ilvC [b3774]

3. dihydroxy-acid dehydratase (2,3-dihydroxy-3-methylbutanoate) (r_DHAD1), EC 4.2.1.9
   (R)-2,3-Dihydroxy-3-methylbutanoate => 3-Methyl-2-oxobutanoate + H2O  (cytosol)
   Genes: ilvD [b3771]

4. 2-isopropylmalate synthase (r_IPPS), EC 4.1.3.12
   3-Methyl-2-oxobutanoate + H2O + Acetyl-CoA => H+ + CoA + 3-Carboxy-3-hydroxy-4-methylpentanoate  (cytosol)
   Genes: leuA [b0074]

5. 2-isopropylmalate hydratase (r_IPPMIB), EC 4.2.1.33
   2-Isopropylmaleate + H2O <=> 3-Carboxy-3-hydroxy-4-methylpentanoate  (cytosol)
   Genes: leuD [b0071] and leuC [b0072]

6. valine transaminase (r_VALTA), EC 2.6.1.42
   2-Oxoglutarate + L-Valine <=> 3-Methyl-2-oxobutanoate + L-Glutamate  (cytosol)
   Genes: ilvE [b3770]

7. isoleucine transaminase (r_ILETA), EC 2.6.1.42
   2-Oxoglutarate + L-Isoleucine <=> L-Glutamate + (S)-3-Methyl-2-oxopentanoate  (cytosol)
   Genes: ilvE [b3770]

8. leucine transaminase (irreversible) (r_LEUTAI), EC 2.6.1.42
   L-Glutamate + 4-Methyl-2-oxopentanoate => 2-Oxoglutarate + L-Leucine  (cytosol)
   Genes: ilvE [b3770] or tyrB [b4054]

9. 3-isopropylmalate dehydrogenase (r_IPMD), EC 1.1.1.85
   NAD+ + 3-Carboxy-2-hydroxy-4-methylpentanoate => 3-Carboxy-4-methyl-2-oxopentanoate + H+ + NADH  (cytosol)
   Genes: leuB [b0073]

10. 2-Oxo-4-methyl-3-carboxypentanoate decarboxylation (r_OMCDC)
   H+ + 3-Carboxy-4-methyl-2-oxopentanoate => CO2 + 4-Methyl-2-oxopentanoate  (cytosol)
   Genes: leuB [b0073]

11. 3-isopropylmalate dehydratase (r_IPPMIA), EC 4.2.1.33
   3-Carboxy-2-hydroxy-4-methylpentanoate <=> H2O + 2-Isopropylmaleate  (cytosol)
   Genes: leuD [b0071] and leuC [b0072]

12. L-threonine deaminase (r_THRD_L)
   L-Threonine => 2-Oxobutanoate + Ammonium  (cytosol)
   Genes: tdcB [b3117] or sdaA [b1814] or sdaB [b2797] or ilvA [b3772]

13. 2-aceto-2-hydroxybutanoate synthase (r_ACHBS)
   H+ + Pyruvate + 2-Oxobutanoate => (S)-2-Aceto-2-hydroxybutanoate + CO2  (cytosol)
   Genes: (ilvN [b3670] and ilvB [b3671]) or (ilvI [b0077] and ilvH [b0078])

14. ketol-acid reductoisomerase (2-Acetolactate) (r_KARA2), EC 1.1.1.86
   (S)-2-Aceto-2-hydroxybutanoate + H+ + NADPH <=> NADP+ + (R)-2,3-Dihydroxy-3-methylpentanoate  (cytosol)
   Genes: ilvC [b3774]

15. Dihydroxy-acid dehydratase (2,3-dihydroxy-3-methylpentanoate) (r_DHAD2)
   (R)-2,3-Dihydroxy-3-methylpentanoate => (S)-3-Methyl-2-oxopentanoate + H2O  (cytosol)
   Genes: ilvD [b3771]

Genes: ilvN, ilvB, ilvI, ilvH, ilvD, ilvE, leuB, leuD, leuC, leuA, ilvC, tyrB, tdcB, sdaA, sdaB, ilvA